beta-Alanine metabolism in Thermotoga thermarum DSM 5069
Subsystem of Path2Models BMID000000140813, a genome-scale metabolic model of Thermotoga thermarum DSM 5069. It holds 3 reactions and 6 genes.
The model assigns no subsystems; reactions are grouped by the KEGG pathway of their KEGG reaction, so a group may be only a fragment of its pathway. Arrows are two-way because the pipeline did not curate directions.

1. S-adenosylmethioninamine:spermidine 3-aminopropyltransferase (MNXR4895_i), EC 2.5.1.16, 2.5.1.22
   H(+) + 5'-S-methyl-5'-thioadenosine + spermine(4+) <=> spermidine(3+) + S-adenosylmethioninaminium  (intracellular)
   Genes: Theth_0921 or Theth_1519

2. (R)-Pantoate:beta-alanine ligase (AMP-forming) (MNXR4088_i), EC 6.3.2.1
   H(+) + diphosphate(3-) + AMP + (R)-pantothenate <=> beta-alanine zwitterion + ATP + (R)-pantoate  (intracellular)
   Genes: Theth_0342 or MetaCyc_GHXV_347_MONOMER

3. L-aspartate 1-carboxy-lyase (beta-alanine-forming) (MNXR855_i), EC 4.1.1.11, 4.1.1.15
   H(+) + L-aspartate(1-) <=> CO(2) + beta-alanine zwitterion  (intracellular)
   Genes: Theth_1433 or MetaCyc_GHXV_1466_MONOMER

Genes: Theth_0921, Theth_1519, Theth_0342, MetaCyc_GHXV_347_MONOMER, Theth_1433, MetaCyc_GHXV_1466_MONOMER